Valine, leucine and isoleucine biosynthesis in Gardnerella vaginalis
Subsystem of 2702.516 (emmamglass/bacterialvaginosis_interactions), a genome-scale metabolic model of Gardnerella vaginalis. It holds 3 reactions and 3 genes.
The model file names no subsystems; reactions are grouped by the subsystem or pathway that their identifiers have in BiGG, VMH, KEGG or MetaCyc, so a group may be only a fragment of its pathway.
Identifiers like gva:HMPREF0424_1311 are KEGG genes, often of other species, which seem to stand in for this genome's matching genes.

1. Valine--Pyruvate Aminotransferase, EC 2.6.1.66
   Pyruvate + L-Valine ⇌ L-Alanine + 3-Methyl-2-oxobutanoate  (cytosol)
   Genes: gva:HMPREF0424_1311 or gva:HMPREF0424_0819

2. Acetolactate Synthase, EC 2.2.1.6
   Pyruvate + H+ + 2-Oxobutyrate ⇌ CO2 + 2-Aceto-2-hydroxybutanoate  (cytosol)
   Genes: gva:HMPREF0424_1043

3. (S)-2-acetolactate pyruvate-lyase (carboxylating), EC 2.2.1.6, 4.1.3.18
   2 Pyruvate + H+ → CO2 + (2S)-2-hydroxy-2-methyl-3-oxobutanoate  (cytosol)
   Genes: gva:HMPREF0424_1043

Genes: gva:HMPREF0424_1311, gva:HMPREF0424_0819, gva:HMPREF0424_1043